Cell Envelope Biosynthesis in an organism or community that the file does not name
Subsystem of SRR9220085.asm1 (Gibbons-Lab/2021_microbiome_course_data), a genome-scale metabolic model of an organism or community that the file does not name. It holds 48 reactions and 24 genes.
The model file names no subsystems; reactions are grouped by the subsystem or pathway that their identifiers have in BiGG, VMH, KEGG or MetaCyc, so a group may be only a fragment of its pathway.

- 2 D-Alanine + ATP ⇌ ADP + D-Alanyl-D-alanine + H+ + Phosphate in the cytosol. D-alanine-D-alanine ligase (reversible) (EC 6.3.2.4), encoded by k141_23_264.
- D-Alanyl-D-alanine + ATP + UDP-N-acetylmuramoyl-L-alanyl-D-gamma-glutamyl-meso-2,6-diaminopimelate → ADP + H+ + Phosphate + UDP-N-acetylmuramoyl-L-alanyl-D-glutamyl-meso-2,6-diaminopimeloyl-D-alanyl-D-alanine in the cytosol. UDP-N-acetylmuramoyl-L-alanyl-D-glutamyl-meso-2,6-diaminopimeloyl-D-alanyl-D-alanine synthetase (EC 6.3.2.10), encoded by k141_20_131.
- Undecaprenyl phosphate + UDP-N-acetylmuramoyl-L-alanyl-D-glutamyl-meso-2,6-diaminopimeloyl-D-alanyl-D-alanine → Undecaprenyl-diphospho-N-acetylmuramoyl-L-alanyl-D-glutamyl-meso-2,6-diaminopimeloyl-D-alanyl-D-alanine + UMP in the cytosol. Phospho-N-acetylmuramoyl-pentapeptide-transferase (meso-2,6-diaminopimelate) (EC 2.7.8.13), encoded by k141_20_130.
- UDP-N-acetyl-D-glucosamine + Undecaprenyl-diphospho-N-acetylmuramoyl-L-alanyl-D-glutamyl-meso-2,6-diaminopimeloyl-D-alanyl-D-alanine → H+ + Undecaprenyl-diphospho-N-acetylmuramoyl-(N-acetylglucosamine)-L-ala-D-glu-meso-2,6-diaminopimeloyl-D-ala-D-ala + UDP in the cytosol. UDP-N-acetylglucosamine-N-acetylmuramyl-(pentapeptide)pyrophosphoryl-undecaprenol N-acetylglucosamine transferase (EC 2.4.1.227), encoded by k141_20_127.
- ATP [cytosol] + CoA [cytosol] + Decanoate (n-C10:0) [periplasm] + H+ [periplasm] → AMP [cytosol] + Decanoyl-CoA (n-C10:0CoA) [cytosol] + H+ [cytosol] + Diphosphate [cytosol]. Fatty-acid-CoA ligase (decanoate transport via vectoral Co-A coupling), encoded by k141_11_290 or k141_11_352.
- Decanoyl-CoA (n-C10:0CoA) + H2O → CoA + Decanoate (n-C10:0) + H+ in the cytosol. Fatty-acid-CoA thioesterase (decanoate) (EC 3.1.2.2), encoded by k141_23_24.
- ATP [cytosol] + CoA [cytosol] + Dodecanoate (n-C12:0) [periplasm] + H+ [periplasm] → AMP [cytosol] + Dodecanoyl-CoA (n-C12:0CoA) [cytosol] + H+ [cytosol] + Diphosphate [cytosol]. Fatty-acid-CoA ligase (dodecanoate transport via vectoral Co-A coupling), encoded by k141_11_290 or k141_11_352.
- Dodecanoyl-CoA (n-C12:0CoA) + H2O → CoA + Dodecanoate (n-C12:0) + H+ in the cytosol. Fatty-acid-CoA thioesterase (dodecanoate) (EC 3.1.2.2), encoded by k141_23_24.
- Acyl carrier protein + ATP + Dodecanoate (n-C12:0) → AMP + Dodecanoyl-ACP (n-C12:0ACP) + Diphosphate in the cytosol. Acyl-[acyl-carrier-protein] synthetase  (n-C12:0) (EC 6.2.1.), encoded by k141_17_98.
- Dodecanoyl-ACP (n-C12:0ACP) + H2O → Acyl carrier protein + Dodecanoate (n-C12:0) + H+ in the cytosol. Fatty-acyl-ACP hydrolase (EC 3.1.2.21), encoded by k141_23_193.
- Acyl carrier protein + ATP + Tetradecenoate (n-C14:1) → AMP + Diphosphate + Cis-tetradec-7-enoyl-[acyl-carrier protein] (n-C14:1) in the cytosol. Acyl-[acyl-carrier-protein] synthetase  (n-C14:1) (EC 6.2.1.20), encoded by k141_17_98.
- H2O + Cis-tetradec-7-enoyl-[acyl-carrier protein] (n-C14:1) → Acyl carrier protein + H+ + Tetradecenoate (n-C14:1) in the cytosol. Fatty-acyl-ACP hydrolase (EC 3.1.2.14), encoded by k141_23_193.
- Acyl carrier protein + ATP + Hexadecenoate (n-C16:1) → AMP + Cis-hexadec-9-enoyl-[acyl-carrier protein] (n-C16:1) + Diphosphate in the cytosol. Acyl-[acyl-carrier-protein] synthetase  (n-C16:1), encoded by k141_17_98.
- H2O + Cis-hexadec-9-enoyl-[acyl-carrier protein] (n-C16:1) → Acyl carrier protein + H+ + Hexadecenoate (n-C16:1) in the cytosol. Fatty-acyl-ACP hydrolase (EC 3.1.2.14), encoded by k141_23_193.
- Acyl carrier protein + ATP + Octanoate (n-C8:0) → AMP + Octanoyl-ACP (n-C8:0ACP) + Diphosphate in the cytosol. Acyl-[acyl-carrier-protein] synthetase  (n-C8:0) (EC 6.2.1.), encoded by k141_17_98.
- H2O + Octanoyl-ACP (n-C8:0ACP) → Acyl carrier protein + H+ + Octanoate (n-C8:0) in the cytosol. Fatty-acyl-ACP hydrolase (EC 3.1.2.21), no gene assigned.
- ATP [cytosol] + CoA [cytosol] + H+ [periplasm] + Tetradecanoate (n-C14:0) [periplasm] → AMP [cytosol] + H+ [cytosol] + Diphosphate [cytosol] + Tetradecanoyl-CoA (n-C14:0CoA) [cytosol]. Fatty-acid-CoA ligase (tetradecanoate transport via vectoral Co-A coupling), encoded by k141_11_290 or k141_11_352.
- H2O + Tetradecanoyl-CoA (n-C14:0CoA) → CoA + H+ + Tetradecanoate (n-C14:0) in the cytosol. Fatty-acid-CoA thioesterase (tetradecanoate) (EC 3.1.2.2), encoded by k141_23_24.
- ATP [cytosol] + CoA [cytosol] + H+ [periplasm] + Tetradecenoate (n-C14:1) [periplasm] → AMP [cytosol] + H+ [cytosol] + Diphosphate [cytosol] + Tetradecenoyl-CoA (n-C14:1CoA) [cytosol]. Fatty-acid-CoA ligase (tetradecenoate transport via vectoral Co-A coupling), encoded by k141_11_290 or k141_11_352.
- H2O + Tetradecenoyl-CoA (n-C14:1CoA) → CoA + H+ + Tetradecenoate (n-C14:1) in the cytosol. Fatty-acid-CoA thioesterase (tetradecenoate), encoded by k141_23_24.
- ATP [cytosol] + CoA [cytosol] + H+ [periplasm] + Hexadecanoate (n-C16:0) [periplasm] → AMP [cytosol] + H+ [cytosol] + Palmitoyl-CoA (n-C16:0CoA) [cytosol] + Diphosphate [cytosol]. Fatty-acid-CoA ligase (hexadecanoate transport via vectoral Co-A coupling), encoded by k141_11_290 or k141_11_352.
- H2O + Palmitoyl-CoA (n-C16:0CoA) → CoA + H+ + Hexadecanoate (n-C16:0) in the cytosol. Fatty-acid-CoA thioesterase (hexadecanoate) (EC 3.1.2.2, 3.1.2.22), encoded by k141_23_24.
- ATP [cytosol] + CoA [cytosol] + H+ [periplasm] + Hexadecenoate (n-C16:1) [periplasm] → AMP [cytosol] + H+ [cytosol] + Hexadecenoyl-CoA (n-C16:1CoA) [cytosol] + Diphosphate [cytosol]. Fatty-acid-CoA ligase (hexadecenoate transport via vectoral Co-A coupling), encoded by k141_11_290 or k141_11_352.
- H2O + Hexadecenoyl-CoA (n-C16:1CoA) → CoA + H+ + Hexadecenoate (n-C16:1) in the cytosol. Fatty-acid-CoA thioesterase (hexadecenoate), encoded by k141_23_24.
- ATP [cytosol] + CoA [cytosol] + H+ [periplasm] + Octadecanoate (n-C18:0) [periplasm] → AMP [cytosol] + H+ [cytosol] + Diphosphate [cytosol] + Stearoyl-CoA (n-C18:0CoA) [cytosol]. Fatty-acid-CoA ligase (octadecanoate transport via vectoral Co-A coupling), encoded by k141_11_290 or k141_11_352.
- H2O + Stearoyl-CoA (n-C18:0CoA) → CoA + H+ + Octadecanoate (n-C18:0) in the cytosol. Fatty-acid-CoA thioesterase (octadecanoate) (EC 3.1.2.2), encoded by k141_23_24.
- ATP [cytosol] + CoA [cytosol] + H+ [periplasm] + Octadecenoate (n-C18:1) [periplasm] → AMP [cytosol] + H+ [cytosol] + Octadecenoyl-CoA (n-C18:1CoA) [cytosol] + Diphosphate [cytosol]. Fatty-acid-CoA ligase (octadecenoate transport via vectoral Co-A coupling), encoded by k141_11_290 or k141_11_352.
- H2O + Octadecenoyl-CoA (n-C18:1CoA) → CoA + H+ + Octadecenoate (n-C18:1) in the cytosol. Fatty-acid-CoA thioesterase (octadecenoate), encoded by k141_23_24.
- ATP [cytosol] + CoA [cytosol] + H+ [periplasm] + Hexanoate (n-C6:0) [periplasm] → AMP [cytosol] + H+ [cytosol] + Hexanoyl-CoA (n-C6:0CoA) [cytosol] + Diphosphate [cytosol]. Fatty-acid-CoA ligase (hexanoate transport via vectoral Co-A coupling), encoded by k141_11_290 or k141_11_352.
- H2O + Hexanoyl-CoA (n-C6:0CoA) → CoA + H+ + Hexanoate (n-C6:0) in the cytosol. Fatty-acid-CoA thioesterase (hexanoate), encoded by k141_23_24.
- ATP [cytosol] + CoA [cytosol] + H+ [periplasm] + Octanoate (n-C8:0) [periplasm] → AMP [cytosol] + H+ [cytosol] + Octanoyl-CoA (n-C8:0CoA) [cytosol] + Diphosphate [cytosol]. Fatty-acid-CoA ligase (octanoate transport via vectoral Co-A coupling), encoded by k141_11_290 or k141_11_352.
- H2O + Octanoyl-CoA (n-C8:0CoA) → CoA + H+ + Octanoate (n-C8:0) in the cytosol. Fatty-acid-CoA thioesterase (octanoate), encoded by k141_23_24.
- Acetyl-CoA + D-Glucosamine 1-phosphate → N-Acetyl-D-glucosamine 1-phosphate + CoA + H+ in the cytosol. Glucosamine-1-phosphate N-acetyltransferase (EC 2.3.1.157, 2.3.1.4), encoded by k141_11_358.
- N-Acetyl-D-glucosamine 1-phosphate + H+ + UTP → Diphosphate + UDP-N-acetyl-D-glucosamine in the cytosol. UDP-N-acetylglucosamine diphosphorylase (EC 2.7.7.23), encoded by k141_11_358.
- Phosphoenolpyruvate + UDP-N-acetyl-D-glucosamine → Phosphate + UDP-N-acetyl-3-O-(1-carboxyvinyl)-D-glucosamine in the cytosol. UDP-N-acetylglucosamine 1-carboxyvinyltransferase (EC 2.5.1.7), encoded by k141_23_267.
- H+ + NADPH + UDP-N-acetyl-3-O-(1-carboxyvinyl)-D-glucosamine → NADP+ + UDP-N-acetylmuramate in the cytosol. UDP-N-acetylenolpyruvoylglucosamine reductase (EC 1.3.1.98), encoded by k141_23_154.
- L-Alanine + ATP + UDP-N-acetylmuramate → ADP + H+ + Phosphate + UDP-N-acetylmuramoyl-L-alanine in the cytosol. UDP-N-acetylmuramoyl-L-alanine synthetase (EC 6.3.2.8), encoded by k141_20_126 or k141_23_347.
- ATP + D-Glutamate + UDP-N-acetylmuramoyl-L-alanine → ADP + H+ + Phosphate + UDP-N-acetylmuramoyl-L-alanyl-D-glutamate in the cytosol. UDP-N-acetylmuramoyl-L-alanyl-D-glutamate synthetase (EC 6.3.2.9), encoded by k141_20_129.
- Meso-2,6-Diaminoheptanedioate + ATP + UDP-N-acetylmuramoyl-L-alanyl-D-glutamate → ADP + H+ + Phosphate + UDP-N-acetylmuramoyl-L-alanyl-D-gamma-glutamyl-meso-2,6-diaminopimelate in the cytosol. UDP-N-acetylmuramoyl-L-alanyl-D-glutamyl-meso-2,6-diaminopimelate synthetase (EC 6.3.2.13), encoded by k141_20_112 or k141_20_129 or k141_20_131.
- D-Glucose 1-phosphate + H+ + UTP → Diphosphate + UDPglucose in the cytosol. UTP-glucose-1-phosphate uridylyltransferase (irreversible) (EC 2.7.7.64, 2.7.7.9), encoded by k141_11_434 or k141_17_10.
- D-Fructose 6-phosphate + L-Glutamine → D-Glucosamine 6-phosphate + L-Glutamate in the cytosol. Glutamine-fructose-6-phosphate transaminase (EC 2.6.1.16), encoded by k141_25_5.
- D-Glucosamine 1-phosphate ⇌ D-Glucosamine 6-phosphate in the cytosol. Phosphoglucosamine mutase (EC 5.4.2.10), encoded by k141_21_3.
- D-Glutamate ⇌ L-Glutamate in the cytosol. Glutamate racemase (EC 5.1.1.3), encoded by k141_20_207.
- GDP + H+ + D-Mannose 1-phosphate → GDP-D-mannose + Phosphate in the cytosol. Mannose-1-phosphate guanylyltransferase (GDP) (EC 2.7.7.22), encoded by k141_11_282.
- GDP-D-mannose + H2O → GDP + H+ + D-Mannose in the cytosol. GDP-mannose mannosyl hydrolase, no gene assigned.
- H2O + 1D-myo-Inositol 1-phosphate → Myo-Inositol + Phosphate in the cytosol. Myo-inositol 1-phosphatase (EC 3.1.3.25), encoded by k141_11_93.
- H2O + Undecaprenyl diphosphate → H+ + Phosphate + Undecaprenyl phosphate in the cytosol. Undecaprenyl-diphosphatase, encoded by k141_11_420.
- H2O + Undecaprenyl diphosphate → H+ + Phosphate + Undecaprenyl phosphate in the extracellular space. Undecaprenyl-diphosphatase (periplasm), encoded by k141_11_420.

Genes: k141_17_98, k141_23_264, k141_23_193, k141_23_24, k141_11_290, k141_11_352, k141_11_358, k141_11_434, k141_17_10, k141_25_5, k141_20_207, k141_11_282, k141_11_93, k141_20_130, k141_21_3, k141_20_112, k141_20_129, k141_20_131, k141_23_267, k141_20_127, k141_20_126, k141_23_347, k141_23_154, k141_11_420